Phenylobacterium-zucineum (paromita98/RECONSTRUCTION-OF-GENOME-SCALE-METABOLIC-MODEL): 3,4,6-trichlorocatechol degradation
Organism: Phenylobacterium zucineum
3 reactions and 6 genes.

1. 3-oxoadipate:NAD+ oxidoreductase, EC 1.3.1.32
   H+ + NADH + Maleylacetate → NAD + 3-Oxoadipate  (cytosol)
   Genes: NC_011144_1_1842052_1843425 or NC_011144_1_202671_204122 or NC_011144_1_2230139_2228661 or NC_011144_1_2233735_2232314 or NC_011144_1_2827533_2826115 or NC_011144_1_3263137_3261725
   KEGG R02988; MetaNetX MNXR107871

2. 3-oxoadipate:NADP+ oxidoreductase, EC 1.3.1.32
   H+ + NADPH + Maleylacetate → NADP + 3-Oxoadipate  (cytosol)
   Genes: NC_011144_1_1842052_1843425 or NC_011144_1_202671_204122 or NC_011144_1_2230139_2228661 or NC_011144_1_2233735_2232314 or NC_011144_1_2827533_2826115 or NC_011144_1_3263137_3261725
   KEGG R02989; MetaNetX MNXR107872

3. maleylacetate reductase, EC 1.3.1.32
   H+ + NADH + 5-Methylmaleylacetate → NAD + 2-Methyl-3-oxoadipate  (cytosol)
   Genes: NC_011144_1_1842052_1843425 or NC_011144_1_202671_204122 or NC_011144_1_2230139_2228661 or NC_011144_1_2233735_2232314 or NC_011144_1_2827533_2826115 or NC_011144_1_3263137_3261725